Propanoate metabolism in Xylanimonas cellulosilytica (strain DSM 15894 / CECT 5975 / LMG 20990 / XIL07)
Subsystem of Path2Models BMID000000140395, a genome-scale metabolic model of Xylanimonas cellulosilytica (strain DSM 15894 / CECT 5975 / LMG 20990 / XIL07). It holds 15 reactions and 17 genes.
The model assigns no subsystems; reactions are grouped by the KEGG pathway of their KEGG reaction, so a group may be only a fragment of its pathway. Arrows are two-way because the pipeline did not curate directions.

reaction | equation | compartment | EC | gene rule | PMID
MNXR341_i: Acetyl-CoA:acetyl-CoA C-acetyltransferase | CoA + acetoacetyl-CoA(4-) <-> 2 acetyl-CoA(4-) | intracellular | 2.3.1.16, 2.3.1.9 | Xcel_2107 or Xcel_3073 or Xcel_3113 | -
MNXR358_i: Acetyl-CoA:carbon-dioxide ligase (ADP-forming) | H(+) + malonyl-CoA(5-) + ADP + phosphate <-> acetyl-CoA(4-) + ATP + bicarbonate | intracellular | 6.4.1.2 | Xcel_1012 or Xcel_2101 | -
MNXR4384_i: Propanoyl-CoA:carbon-dioxide ligase (ADP-forming) | H(+) + (S)-methylmalonyl-CoA(5-) + ADP + phosphate <-> ATP + bicarbonate + propionyl-CoA(4-) | intracellular | 6.4.1.3 | Xcel_1021 | -
MNXR4501_i: propanoyl-CoA:phosphate propanoyltransferase | CoA + propanoyl phosphate <-> propionyl-CoA(4-) + phosphate | intracellular | 2.3.1.8, 2.3.1.n10 | Xcel_0693 | -
MNXR3938_i: propanoyl-CoA:formate C-propanoyltransferase | formate + propionyl-CoA(4-) <-> CoA + 2-oxobutanoate | intracellular | 2.3.1.54 | Xcel_1895 | -
MNXR96_i: 2-Hydroxybutyrate:NAD+ oxidoreductase | H(+) + NADH(2-) + 2-oxobutanoate <-> 2-hydroxybutyrate + NAD(+) | intracellular | 1.1.1.27 | Xcel_1257 | -
MNXR15038_i: Propane-1,3-diol:NAD+ 1-oxidoreductase | H(+) + NADH(2-) + propanal <-> propan-1-ol + NAD(+) | intracellular | 1.1.1.1, 1.1.1.202 | MetaCyc_GHA2_905_MONOMER | -
MNXR5630_i: Propionyladenylate:CoA propionyltransferase | H(+) + AMP + propionyl-CoA(4-) <-> CoA + propanoyl-AMP(1-) | intracellular | 6.2.1.1, 6.2.1.17 | Xcel_0318 | -
MNXR5887_i: ATP:propanoate adenylyltransferase | H(+) + ATP + propionate <-> diphosphate(3-) + propanoyl-AMP(1-) | intracellular | 2.8.3.1, 6.2.1.1, 6.2.1.17 | Xcel_0318 | -
MNXR3440_i: 2-Hydroxybutane-1,2,3-tricarboxylate hydro-lyase | (2R,3S)-2-methylcitrate <-> (Z)-but-2-ene-1,2,3-tricarboxylate + H2O | intracellular | 4.2.1.79 | Xcel_2478 | -
MNXR3548_i: (2S,3R)-3-Hydroxybutane-1,2,3-tricarboxylate hydro-lyase | (2S,3R)-3-hydroxybutane-1,2,3-tricarboxylate <-> (Z)-but-2-ene-1,2,3-tricarboxylate + H2O | intracellular | 4.2.1.99 | - | -
MNXR4375_i: ATP:propanoate phosphotransferase | ATP + propionate <-> propanoyl phosphate + ADP | intracellular | 2.7.2.1, 2.7.2.15 | Xcel_0692 | -
MNXR4958_i: Succinate:CoA ligase (ADP-forming) | ADP + phosphate + succinyl-CoA(5-) <-> CoA + succinate(2-) + ATP | intracellular | 6.2.1.4, 6.2.1.5 | Xcel_0727 or Xcel_0728 | -
MNXR3442_i: (2S,3R)-3-hydroxybutane-1,2,3-tricarboxylate pyruvate-lyase (succinate-forming) | pyruvate + succinate(2-) <-> (2S,3R)-3-hydroxybutane-1,2,3-tricarboxylate | intracellular | 4.1.3.30 | Xcel_2479 or MetaCyc_GHA2_2529_MONOMER | -
MNXR55927_i: Succinate:CoA ligase (GDP-forming) | H(+) + CoA + succinate(2-) + GTP <-> GDP(2-) + phosphate + succinyl-CoA(5-) | intracellular | 6.2.1.4 | Xcel_0727 or Xcel_0728 | -

Genes: Xcel_0727, Xcel_0728, Xcel_2107, Xcel_3073, Xcel_3113, Xcel_1021, Xcel_0693, Xcel_1895, Xcel_2478, Xcel_0318, Xcel_0692, Xcel_2479, MetaCyc_GHA2_2529_MONOMER, Xcel_1257, Xcel_1012, Xcel_2101, MetaCyc_GHA2_905_MONOMER